iECDH1ME8569_1439 (pascalaldo/bigg_models_data): Murein Biosynthesis
Organism: an organism or community that the file does not name
15 reactions and 10 genes.
The model file names no subsystems; reactions are grouped by the subsystem or pathway that their identifiers have in BiGG, VMH, KEGG or MetaCyc, so a group may be only a fragment of its pathway.

1. murein polymerizing transglycosylase
   2 Undecaprenyl-diphospho-N-acetylmuramoyl-(N-acetylglucosamine)-L-ala-D-glu-meso-2,6-diaminopimeloyl-D-ala-D-ala [cytosol] => 2 H+ [cytosol] + two linked disacharide pentapeptide murein units (uncrosslinked, middle of chain) [periplasm] + 2 Undecaprenyl diphosphate [cytosol]
   Genes: (ECDH1ME8569_3275 and ECDH1ME8569_1004) or (ECDH1ME8569_0143 and ECDH1ME8569_1004) or (ECDH1ME8569_1004 and ECDH1ME8569_2446)

2. murein crosslinking transpeptidase 1A:(A2pm->D-ala) (periplasm)
   two linked disacharide pentapeptide murein units (uncrosslinked, middle of chain) => D-Alanine + two disacharide linked murein units, pentapeptide crosslinked tetrapeptide (A2pm->D-ala) (middle of chain)  (periplasm)
   Genes: ECDH1ME8569_0081 or ECDH1ME8569_0604 or ECDH1ME8569_0143 or ECDH1ME8569_3275

3. murein D,D-carboxypeptidase (murein5px4p) (periplasm), EC 3.4.16.4
   H2O + two disacharide linked murein units, pentapeptide crosslinked tetrapeptide (A2pm->D-ala) (middle of chain) => D-Alanine + two disacharide linked murein units, tetrapeptide corsslinked tetrapeptide (A2pm->D-ala) (middle of chain)  (periplasm)
   Genes: ECDH1ME8569_0601 or ECDH1ME8569_3071 or ECDH1ME8569_0791 or ECDH1ME8569_1946

4. murein L,D-carboxypeptidase (murein5px4p) (periplasm), EC 3.4.17.13
   H2O + two disacharide linked murein units, pentapeptide crosslinked tetrapeptide (A2pm->D-ala) (middle of chain) => D-Alanyl-D-alanine + two disacharide linked murein units, tripeptide crosslinked tetrapeptide (A2pm->D-ala) (middle of chain)  (periplasm)

5. murein crosslinking transpeptidase 1B:(A2pm->A2pm) (periplasm)
   two linked disacharide pentapeptide murein units (uncrosslinked, middle of chain) => D-Alanyl-D-alanine + two disacharide linked murein units, pentapeptide corsslinked tripeptide (A2pm->A2pm) (middle of chain)  (periplasm)
   Genes: ECDH1ME8569_0143 or ECDH1ME8569_3275

6. murein L,D-carboxypeptidase (murein5px3p) (periplasm), EC 3.4.17.13
   H2O + two disacharide linked murein units, pentapeptide corsslinked tripeptide (A2pm->A2pm) (middle of chain) => D-Alanyl-D-alanine + two disacharide linked murein units, tripeptide crosslinked tripeptide (A2pm->A2pm) (middle of chain)  (periplasm)

7. murein D,D-carboxypeptidase (murein5p5p) (periplasm), EC 3.4.16.4
   H2O + two linked disacharide pentapeptide murein units (uncrosslinked, middle of chain) => D-Alanine + two linked disacharide pentapeptide and tetrapeptide murein units (uncrosslinked, middle of chain)  (periplasm)
   Genes: ECDH1ME8569_0601 or ECDH1ME8569_3071 or ECDH1ME8569_0791 or ECDH1ME8569_1946

8. murein D,D-carboxypeptidase (murein5p4p) (periplasm), EC 3.4.16.4
   H2O + two linked disacharide pentapeptide and tetrapeptide murein units (uncrosslinked, middle of chain) => D-Alanine + two linked disacharide tetrapeptide murein units (uncrosslinked, middle of chain)  (periplasm)
   Genes: ECDH1ME8569_0601 or ECDH1ME8569_3071 or ECDH1ME8569_0791 or ECDH1ME8569_1946

9. murein L,D-carboxypeptidase (murein4p4p) (periplasm), EC 3.4.17.13
   H2O + two linked disacharide tetrapeptide murein units (uncrosslinked, middle of chain) => D-Alanine + two linked disacharide tetrapeptide and tripeptide murein units (uncrosslinked, middle of chain)  (periplasm)

10. murein L,D-carboxypeptidase (murein4p3p) (periplasm), EC 3.4.17.13
   H2O + two linked disacharide tetrapeptide and tripeptide murein units (uncrosslinked, middle of chain) => D-Alanine + two linked disacharide tripeptide murein units (uncrosslinked, middle of chain)  (periplasm)

11. murein L,D-carboxypeptidase (murein5p5p) (periplasm), EC 3.4.17.13
   H2O + two linked disacharide pentapeptide murein units (uncrosslinked, middle of chain) => D-Alanyl-D-alanine + two linked disacharide pentapeptide and tripeptide murein units (uncrosslinked, middle of chain)  (periplasm)

12. murein D,D-carboxypeptidase (murein5p3p) (periplasm), EC 3.4.16.4
   H2O + two linked disacharide pentapeptide and tripeptide murein units (uncrosslinked, middle of chain) => D-Alanine + two linked disacharide tetrapeptide and tripeptide murein units (uncrosslinked, middle of chain)  (periplasm)
   Genes: ECDH1ME8569_0601 or ECDH1ME8569_3071 or ECDH1ME8569_0791 or ECDH1ME8569_1946

13. murein polymerizing transglycosylase 2 (three linked units)
   two linked disacharide pentapeptide murein units (uncrosslinked, middle of chain) [periplasm] + Undecaprenyl-diphospho-N-acetylmuramoyl-(N-acetylglucosamine)-L-ala-D-glu-meso-2,6-diaminopimeloyl-D-ala-D-ala [cytosol] => H+ [cytosol] + three linked disacharide pentapeptide murein units (uncrosslinked, middle of chain) [periplasm] + Undecaprenyl diphosphate [cytosol]
   Genes: (ECDH1ME8569_3275 and ECDH1ME8569_1004) or (ECDH1ME8569_0143 and ECDH1ME8569_1004) or (ECDH1ME8569_1004 and ECDH1ME8569_2446)

14. murein crosslinking transpeptidase 1A:(A2pm->D-ala) (periplasm)
   three linked disacharide pentapeptide murein units (uncrosslinked, middle of chain) => 2 D-Alanine + three disacharide linked murein units (pentapeptide crosslinked tetrapeptide (A2pm->D-ala) tetrapeptide corsslinked tetrapeptide (A2pm->D-ala)) (middle of chain)  (periplasm)
   Genes: ECDH1ME8569_0081 or ECDH1ME8569_0604 or ECDH1ME8569_3275 or ECDH1ME8569_0143

15. murein D,D-carboxypeptidase (murein5px4px4p) (periplasm), EC 3.4.16.4
   H2O + three disacharide linked murein units (pentapeptide crosslinked tetrapeptide (A2pm->D-ala) tetrapeptide corsslinked tetrapeptide (A2pm->D-ala)) (middle of chain) => D-Alanine + three disacharide linked murein units (tetrapeptide crosslinked tetrapeptide (A2pm->D-ala) & tetrapeptide corsslinked tetrapeptide (A2pm->D-ala)) (middle of chain)  (periplasm)
   Genes: ECDH1ME8569_0601 or ECDH1ME8569_3071 or ECDH1ME8569_0791 or ECDH1ME8569_1946

Genes: ECDH1ME8569_0081, ECDH1ME8569_0604, ECDH1ME8569_0143, ECDH1ME8569_3275, ECDH1ME8569_0601, ECDH1ME8569_3071, ECDH1ME8569_0791, ECDH1ME8569_1946, ECDH1ME8569_1004, ECDH1ME8569_2446